Cardiolipin Biosynthesis CL(a-13:0/15:0/a-17:0/i-24:0) (SMP0678872)

Organism: Rattus norvegicus
Category: Metabolite Pathway / Metabolic
Propagated by homology from SMP0232166

Summary:
Cardiolipin (CL) is an important component of the inner mitochondrial membrane where it constitutes about 20% of the total lipid composition. It is essential for the optimal function of numerous enzymes that are involved in mitochondrial energy metabolism (Wikipedia). Cardiolipin biosynthesis occurs mainly in the mitochondria, but there also exists an alternative synthesis route for CDP-diacylglycerol that takes place in the endoplasmic reticulum. This second route may supplement this pathway. All membrane-localized enzymes are coloured dark green in the image. First, dihydroxyacetone phosphate (or glycerone phosphate) from glycolysis is used by the cytosolic enzyme glycerol-3-phosphate dehydrogenase [NAD(+)] to synthesize sn-glycerol 3-phosphate. Second, the mitochondrial outer membrane enzyme glycerol-3-phosphate acyltransferase esterifies an acyl-group to the sn-1 position of sn-glycerol 3-phosphate to form 1-acyl-sn-glycerol 3-phosphate (lysophosphatidic acid or LPA). Third, the enzyme 1-acyl-sn-glycerol-3-phosphate acyltransferase converts LPA into phosphatidic acid (PA or 1,2-diacyl-sn-glycerol 3-phosphate) by esterifying an acyl-group to the sn-2 position of the glycerol backbone. PA is then transferred to the inner mitochondrial membrane to continue cardiolipin synthesis. Fourth, magnesium-dependent phosphatidate cytidylyltransferase catalyzes the conversion of PA into CDP-diacylglycerol. Fifth, CDP-diacylglycerol--glycerol-3-phosphate 3-phosphatidyltransferase synthesizes phosphatidylglycerophosphate (PGP). Sixth, phosphatidylglycerophosphatase and protein-tyrosine phosphatase dephosphorylates PGP to form phosphatidylglycerol (PG). Last, cardiolipin synthase catalyzes the synthesis of cardiolipin by transferring a phosphatidyl group from a second CDP-diacylglycerol to PG. It requires a divalent metal cation cofactor.

References:
PMID 15057822, PMID 22673903, PMID 15489334, PMID 15632090